A KEGG organism pathway
Organism: Geobacillus sp. WCH70 (Prokaryotes > Bacteria > Bacilli > Geobacillus)
Derived from the reference map by orthology, which does not show that the pathway is active here.

Genes
- GWCH70_3047: glycosyl transferase family 4 [K02851; EC 2.7.8.33, 2.7.8.35]

Name of this pathway: O-Antigen repeat unit biosynthesis - Geobacillus sp. WCH70
KEGG pathway gwc00542
Class: Metabolism > Glycan biosynthesis and metabolism
